Exopolysaccharide biosynthesis - Helicobacter pylori Aklavik86
KEGG pathway hpyk00543
Organism: Helicobacter pylori Aklavik86 (Prokaryotes > Bacteria > Campylobacterota > Helicobacter)
Derived from the reference map by orthology, which does not show that the pathway is active here.
Class: Metabolism > Glycan biosynthesis and metabolism

[Genes]
  HPAKL86_06385: serine acetyltransferase [K00640; EC 2.3.1.30]
